1950683.0 (lanl/friendlyNets): Terpenoid backbone biosynthesis
Organism: Bacteroidales bacterium UBA6360
16 reactions and 7 genes.
The model file names no subsystems; reactions are grouped by the subsystem or pathway that their identifiers have in BiGG, VMH, KEGG or MetaCyc, so a group may be only a fragment of its pathway.

- 2 NADPH + 2 H+ + HMG-CoA -> Mevalonic acid + 2 NADP + CoA in the cytosol. (R)-Mevalonate:NADP+ oxidoreductase (CoA acylating) (EC 1.1.1.34), encoded by MDA3822114.1.
- 5-diphosphomevalonate + ATP -> ADP + Phosphate + CO2 + Isopentenyldiphosphate in the cytosol. ATP:(R)-5-diphosphomevalonate carboxy-lyase (adding ATP; isopentenyl-diphosphate-forming) (EC 4.1.1.33), encoded by MDA3822112.1.
- Isopentenyldiphosphate + Farnesyldiphosphate -> Geranylgeranyl diphosphate + PPi + H+ in the cytosol. trans,trans-Farnesyl-diphosphate:isopentenyl-diphosphate farnesyltranstransferase (EC 2.5.1.29), encoded by MDA3824179.1.
- Isopentenyldiphosphate -> DMAPP in the cytosol. Isopentenyl-diphosphate delta3-delta2-isomerase (EC 5.3.3.2), no gene assigned.
- Isopentenyldiphosphate + DMAPP -> Geranyldiphosphate + PPi + H+ in the cytosol. Dimethylallyl-diphosphate:isopentenyl-diphosphate (EC 2.5.1.1), no gene assigned.
- Isopentenyldiphosphate + Geranyldiphosphate -> PPi + H+ + Farnesyldiphosphate in the cytosol. Geranyl-diphosphate:isopentenyl-diphosphate geranyltrans-transferase (EC 2.5.1.10), no gene assigned.
- 4 Isopentenyldiphosphate + Farnesyldiphosphate -> 4 PPi + 4 H+ + all-trans-Heptaprenyl diphosphate in the cytosol. (2E,6E)-farnesyl-diphosphate:isopentenyl-diphosphate farnesyltranstransferase (adding 4 isopentenyl units) (EC 2.5.1.30), no gene assigned.
- 7 Isopentenyldiphosphate + trans,trans,cis-Geranylgeranyl diphosphate -> 7 PPi + 7 H+ + Bactoprenyl diphosphate in the cytosol. (2E,6E)-farnesyl-diphosphate:isopentenyl-diphosphate cistransferase (adding 8 isopentenyl units) (EC 2.5.1.31), no gene assigned.
- NADPH + H+ + 1-deoxy-D-xylulose5-phosphate -> NADP + 2-C-methyl-D-erythritol4-phosphate in the cytosol. 1-Deoxy-D-xylulose-5-phosphate isomeroreductase (EC 1.1.1.267), no gene assigned.
- 2-C-methyl-D-erythritol4-phosphate + CTP -> PPi + 4--cytidine5-diphospho-2-C-methyl-D-erythritol in the cytosol. CTP: 2-C-Methyl-D-erythritol 4-phosphate cytidylyltransferase (EC 2.7.7.60), encoded by MDA3821075.1.
- 4--cytidine5-diphospho-2-C-methyl-D-erythritol + ATP -> ADP + H+ + 2-phospho-4--cytidine5-diphospho-2-C-methyl-D-erythritol in the cytosol. ATP:4-(Cytidine 5'-diphospho)-2-C-methyl-D-erythritol 2-phosphotransferase (EC 2.7.1.148), encoded by MDA3823134.1.
- 2-phospho-4--cytidine5-diphospho-2-C-methyl-D-erythritol <-> 2-C-methyl-D-erythritol2-4-cyclodiphosphate + CMP in the cytosol. 2-Phospho-4-(cytidine 5'-diphospho)-2-C-methyl-D-erythritol CMP-lyase (cyclizing) (EC 4.6.1.12), encoded by MDA3823825.1.
- 2 H+ + 2-C-methyl-D-erythritol2-4-cyclodiphosphate + 2 Reducedferredoxin -> H2O + 1-Hydroxy-2-methyl-2-butenyl 4-diphosphate + 2 Oxidizedferredoxin in the cytosol. (E)-4-hydroxy-3-methylbut-2-en-1-yl-diphosphate:oxidized ferredoxinoxidoreductase (hydrating) (EC 1.17.7.1), no gene assigned.
- 1-Hydroxy-2-methyl-2-butenyl 4-diphosphate + NADH + H+ -> DMAPP + H2O + NAD in the cytosol. 1-hydroxy-2-methyl-2-(E)-butenyl 4-diphosphate reductase (dmpp) (EC 1.17.1.2), encoded by MDA3823721.1.
- NADPH + H+ + 1-Hydroxy-2-methyl-2-butenyl 4-diphosphate -> H2O + NADP + Isopentenyldiphosphate in the cytosol. isopentenyl-diphosphate:NAD(P)+ oxidoreductase (EC 1.17.1.2), encoded by MDA3823721.1.
- ATP + H+ + Isopentenyl phosphate -> ADP + Isopentenyldiphosphate in the cytosol. isopentenyl phosphate kinase (EC 2.7.4.-, 2.7.4.26), no gene assigned.